One subsystem of CG (cumbof/muODE), a genome-scale metabolic model of an organism or community that the file does not name: 6 reactions and 22 genes.

1. L-cystathionine cysteine-lyase (deaminating; 2-oxobutanoate-forming), EC 4.4.1.1, 4.4.1.28
   H2O + Cystathionine => NH3 + 2-Oxobutyrate + L-Cysteine  (cytosol)
   Genes: CP102272_1_1365 or CP102272_1_2125 or CP102272_1_2356 or CP102272_1_3332 or CP102272_1_345 or CP102272_1_3460 or CP102272_1_3680 or CP102272_1_3688 or CP102272_1_4278 or CP102272_1_47 or CP102272_1_4706 or CP102272_1_501 or CP102272_1_5413 or CP102272_1_5432 or CP102272_1_5495 or CP102272_1_904

2. L-Cysteine hydrogen-sulfide-lyase (deaminating; pyruvate-forming), EC 4.4.1.13
   H2O + L-Cysteine => H+ + Pyruvate + NH3 + H2S  (cytosol)
   Genes: CP102272_1_1365 or CP102272_1_1630 or CP102272_1_2008 or CP102272_1_2045 or CP102272_1_2125 or CP102272_1_2356 or CP102272_1_3332 or CP102272_1_345 or CP102272_1_3460 or CP102272_1_3680 or CP102272_1_3688 or CP102272_1_3776 or CP102272_1_411 or CP102272_1_4278 or CP102272_1_4463 or CP102272_1_47 or CP102272_1_4706 or CP102272_1_501 or CP102272_1_5413 or CP102272_1_5432 or CP102272_1_5495 or CP102272_1_904

3. L-Cystine L-Cysteine-lyase (deaminating), EC 4.4.1.13
   H2O + L-Cystine <=> Pyruvate + NH3 + Thiocysteine  (cytosol)
   Genes: CP102272_1_1365 or CP102272_1_1630 or CP102272_1_2008 or CP102272_1_2045 or CP102272_1_2125 or CP102272_1_2356 or CP102272_1_3332 or CP102272_1_345 or CP102272_1_3460 or CP102272_1_3680 or CP102272_1_3688 or CP102272_1_3776 or CP102272_1_411 or CP102272_1_4278 or CP102272_1_4463 or CP102272_1_47 or CP102272_1_4706 or CP102272_1_501 or CP102272_1_5413 or CP102272_1_5432 or CP102272_1_5495 or CP102272_1_904

4. Selenomethionine methanethiol-lyase (deaminating), EC 4.4.1.1, 4.4.1.28
   H2O + Selenomethionine <=> NH3 + 2-Oxobutyrate + Methaneselenol  (cytosol)
   Genes: CP102272_1_1365 or CP102272_1_2125 or CP102272_1_2356 or CP102272_1_3332 or CP102272_1_345 or CP102272_1_3460 or CP102272_1_3680 or CP102272_1_3688 or CP102272_1_4278 or CP102272_1_47 or CP102272_1_4706 or CP102272_1_501 or CP102272_1_5413 or CP102272_1_5432 or CP102272_1_5495 or CP102272_1_904

5. Selenocystathionine Lysteine-lyase (deaminating), EC 4.4.1.1, 4.4.1.28
   H2O + Selenocystathionine <=> NH3 + 2-Oxobutyrate + Selenocysteine  (cytosol)
   Genes: CP102272_1_1365 or CP102272_1_2125 or CP102272_1_2356 or CP102272_1_3332 or CP102272_1_345 or CP102272_1_3460 or CP102272_1_3680 or CP102272_1_3688 or CP102272_1_4278 or CP102272_1_47 or CP102272_1_4706 or CP102272_1_501 or CP102272_1_5413 or CP102272_1_5432 or CP102272_1_5495 or CP102272_1_904

6. 2-Aminobut-2-enoate aminohydrolase (spontaneous), EC 4.4.1.1, 4.4.1.28
   H2O + 2-Aminobut-2-enoate => NH3 + 2-Oxobutyrate  (cytosol)
   Genes: CP102272_1_1365 or CP102272_1_2125 or CP102272_1_2356 or CP102272_1_3332 or CP102272_1_345 or CP102272_1_3460 or CP102272_1_3680 or CP102272_1_3688 or CP102272_1_4278 or CP102272_1_47 or CP102272_1_4706 or CP102272_1_501 or CP102272_1_5413 or CP102272_1_5432 or CP102272_1_5495 or CP102272_1_904

Subsystem: L-cysteine biosynthesis III (from L-homocysteine)